One subsystem of NAcetModel (HelgeMonsson/MasterThesis), a genome-scale metabolic model of Escherichia coli str. K-12 substr. MG1655: 6 reactions and 9 genes.
The model file names no subsystems; reactions are grouped by the subsystem or pathway that their identifiers have in BiGG, VMH, KEGG or MetaCyc, so a group may be only a fragment of its pathway.

1. Glutaminase, EC 1.4.1.13, 1.4.7.1, 3.5.1.2
   L-Glutamine + H2O -> L-Glutamate + Ammonium  (periplasm)
   Genes: ansB [b2957]

2. Glutamine synthetase, EC 6.3.1.2
   ATP + L-Glutamate + Ammonium -> ADP + L-Glutamine + H+ + Phosphate  (cytosol)
   Genes: glnA [b3870]

3. Glutaminase, EC 1.4.1.13, 1.4.7.1, 3.5.1.2
   L-Glutamine + H2O -> L-Glutamate + Ammonium  (cytosol)
   Genes: glsA [b0485] or glsB [b1524]

4. Glutamate Decarboxylase, EC 4.1.1.15
   L-Glutamate + H+ -> 4-Aminobutanoate + CO2  (cytosol)
   Genes: gadA [b3517] or gadB [b1493]

5. Glutamate dehydrogenase (NADP), EC 1.4.1.13, 1.4.1.3, 1.4.1.4
   L-Glutamate + H2O + NADP+ <-> 2-Oxoglutarate + H+ + NADPH + Ammonium  (cytosol)
   Genes: gdhA [b1761] or (gltD [b3213] and gltB [b3212])

6. Glutamate synthase (NADPH), EC 1.4.1.13
   2-Oxoglutarate + L-Glutamine + H+ + NADPH -> 2 L-Glutamate + NADP+  (cytosol)
   Genes: gltD [b3213] and gltB [b3212]

Genes: glnA, gadA, gadB, gdhA, gltD, gltB, glsA, glsB, ansB

Subsystem: Glutamate metabolism